MCF7model_modified (SysBioChalmers/EnzymeConstrained_humanModels): Cholesterol biosynthesis 2
Organism: Homo sapiens
4 reactions and 3 genes.

reaction | equation | compartment | EC | gene rule | PMID
HMR_1533 | 5alpha-cholesta-7,24-dien-3beta-ol + H+ + NADPH → lathosterol + NADP+ | cytosol | 1.3.1.72 | DHCR24 | -
HMR_1557: HMR 1557 | H+ + lathosterol + NADH + O2 → 2 H2O + NAD+ + provitamin D3 | cytosol | 1.14.21.6 | SC5D | -
HMR_1565: Cholesterol:NADP+ Delta7-Oxidoreductase | H+ + NADPH + provitamin D3 → cholesterol + NADP+ | cytosol | 1.3.1.21 | DHCR7 | -
HMR_1558 | H+ + lathosterol + NADPH + O2 → 2 H2O + NADP+ + provitamin D3 | cytosol | 1.14.21.6 | SC5D | -